Glycerophospholipid metabolism in Homo sapiens
Subsystem of blankName (saracardoso/Metabolic_Models), a genome-scale metabolic model of Homo sapiens. It holds 94 reactions and 109 genes.

- ATP + glycerol → ADP + H+ + sn-glycerol-3-phosphate in the mitochondria. MAR00448 (EC 2.7.1.30), encoded by GK5 or GK2 or GK or GK3. PMID 6316940. KEGG R00847; MetaNetX MNXR100348.
- sn-glycerol-3-phosphate + acyl-CoA pool → CoA + 1-acylglycerol-3P pool in the mitochondria. MAR00579 (EC 2.3.1.15), encoded by GPAM or GPAT3 or GPAT4 or GPAT2. PMID 12573444, 17170135, 17389595. KEGG R00851.
- 1-acylglycerol-3P pool + acyl-CoA pool → CoA + phosphatidate-CL pool in the mitochondria. MAR00580 (EC 2.3.1.51), encoded by ABHD5 or AGPAT4 or MBOAT2 or AGPAT5 or AGPAT3 or AGPAT2 or MBOAT1 or LCLAT1 or AGPAT1. PMID 16620771. KEGG R02241.
- CTP + H+ + phosphatidate-CL pool → CDP-diacylglycerol-CL pool + PPi in the mitochondria. MAR00581 (EC 2.7.7.41), encoded by CDS2 or CDS1. PMID 1330695, 9115637.
- CDP-diacylglycerol-CL pool + sn-glycerol-3-phosphate → CMP + H+ + PGP-CL pool in the mitochondria. MAR00582 (EC 2.7.8.5), encoded by PGS1. PMID 10799718, 12531542, 566612.
- H2O + PGP-CL pool → PG-CL pool + Pi in the mitochondria. MAR00584 (EC 3.1.3.27), no gene assigned. PMID 10799718, 12531542, 566612.
- CDP-diacylglycerol-CL pool + PG-CL pool → CL pool + CMP + H+ in the mitochondria. MAR00586 (EC 2.7.8.-), encoded by CRLS1. PMID 10799718, 12531542, 1550861, 566612, 7833797. KEGG R02030; MetaNetX MNXR96794.
- DHAP + H+ + NADH → NAD+ + sn-glycerol-3-phosphate in the peroxisome. MAR00481 (EC 1.1.1.8), encoded by GPD1L or GPD1. PMID 17045662, 7772607. KEGG R00842; MetaNetX MNXR99876. Closed in the default model.
- 1-acylglycerol-3P pool + acyl-CoA pool → CoA + phosphatidate-LD-PC pool in the cytosol. MAR00589 (EC 2.3.1.51), encoded by ABHD5 or AGPAT4 or MBOAT2 or AGPAT5 or AGPAT3 or AGPAT2 or MBOAT1 or LCLAT1 or AGPAT1. PMID 16620771. KEGG R02241.
- H2O + phosphatidate-LD-PC pool → 1,2-diacylglycerol-LD-PC pool + Pi in the cytosol. MAR00597 (EC 3.1.3.4), encoded by PLPP1 or LPIN2 or PLPPR2 or PLPPR4 or PLPPR3 or LPIN3 or LPIN1 or PLPP2 or PLPP5 or PLPP3 or PLPP4. PMID 8403799, 9370313. KEGG R02239.
- 1,2-diacylglycerol-LD-PC pool + CDP-choline → CMP + H+ + PC-LD pool in the cytosol. MAR00625 (EC 2.7.8.2), encoded by CHPT1 or CEPT1. PMID 3029085, 6295501. MetaNetX MNXR96592.
- PC-LD pool + serine → choline + PS-LD pool in the cytosol. MAR00623 (EC 2.7.8.29), encoded by PTDSS1. PMID 10718344, 10600531. KEGG R07377.
- ATP + choline → ADP + H+ + phosphocholine in the cytosol. MAR00636 (EC 2.7.1.32), encoded by CHKB or CHKA. PMID 11964179, 1618328, 199433, 9370318. Rhea 12838, 12837; KEGG R01021; MetaNetX MNXR96702.
- CTP + H+ + phosphocholine → CDP-choline + PPi in the cytosol. MAR00638 (EC 2.7.7.15), encoded by PCYT1B or PCYT1A. PMID 10480912, 2557076, 8385107, 9593753. Rhea 18998, 18997; KEGG R01890; MetaNetX MNXR96686.
- 1,2-diacylglycerol-bile-PC pool + CDP-choline → bile-PC pool + CMP + H+ in the cytosol. MAR00468 (EC 2.7.8.2), encoded by CHPT1 or CEPT1. PMID 3029085, 6295501. MetaNetX MNXR96592.
- H2O + phosphocholine → choline + Pi in the cytosol. MAR08424 (EC 3.1.3.75), encoded by PHOSPHO1. Rhea 10493, 10492; KEGG R06871; MetaNetX MNXR96686.
- acetyl-CoA + choline → acetylcholine + CoA in the cytosol. MAR00640 (EC 2.3.1.6), encoded by CHAT. Rhea 18822, 18821; KEGG R01023; MetaNetX MNXR96666. Closed in the default model.
- acetylcholine + H2O → acetate + choline + H+ in the cytosol. MAR00641 (EC 3.1.1.7, 3.1.1.8), encoded by ACHE or BCHE. Rhea 17562, 17561; KEGG R01026. Closed in the default model.
- H+ + PS-LD pool → CO2 + PE-LD pool in the cytosol. MAR00627 (EC 4.1.1.65), encoded by PISD. KEGG R02055. Closed in the default model.
- PE-LD pool + serine → ethanolamine + PS-LD pool in the cytosol. MAR00622 (EC 2.7.8.29), encoded by PTDSS2. PMID 15052332. KEGG R07376; MetaNetX MNXR103291.
- ethanolamine → acetaldehyde + H+ + NH3 in the cytosol. MAR00647 (EC 4.3.1.7), no gene assigned. KEGG R00749; MetaNetX MNXR97968. Closed in the default model.
- ATP + ethanolamine → ADP + ethanolamine-phosphate + H+ in the cytosol. MAR00648 (EC 2.7.1.82), encoded by CHKB or CHKA or ETNK1 or ETNK2. PMID 216713, 9370318. KEGG R01468; MetaNetX MNXR97969. Closed in the default model.
- ethanolamine-phosphate + H2O → ethanolamine + Pi in the cytosol. MAR00649 (EC 3.1.3.75), encoded by PHOSPHO1. PMID 14983068. KEGG R06870; MetaNetX MNXR97976. Closed in the default model.
- CTP + ethanolamine-phosphate + H+ → CDP-ethanolamine + PPi in the cytosol. MAR00651 (EC 2.7.7.14), encoded by PCYT2. PMID 8385107. Rhea 24593, 24592; KEGG R02038; MetaNetX MNXR102498.
- 1,2-diacylglycerol-LD-PE pool + CDP-ethanolamine → CMP + H+ + PE-LD pool in the cytosol. MAR00614 (EC 2.7.8.1), encoded by CEPT1 or SELENOI. PMID 17132865. KEGG R02057; MetaNetX MNXR96611.
- H2O + PE-LD pool → ethanolamine + H+ + phosphatidate-LD-PE pool in the cytosol. MAR00642 (EC 3.1.4.4), encoded by PLD1 or PLD3 or PLD2 or PLD4. PMID 1869526. KEGG R02051. Closed in the default model.
- H2O + phosphatidate-LD-PE pool → 1,2-diacylglycerol-LD-PE pool + Pi in the cytosol. MAR00598 (EC 3.1.3.4), encoded by PLPP1 or LPIN2 or PLPPR2 or PLPPR4 or PLPPR3 or LPIN3 or LPIN1 or PLPP2 or PLPP5 or PLPP3 or PLPP4. PMID 8403799, 9370313. KEGG R02239.
- H2O + PE-LD pool → 1-acyl-PE pool + H+ + fatty acid pool in the cytosol. MAR00643 (EC 3.1.1.4), encoded by PLA2G10 or PLA2G3 or PLA2G4C or PLA2G4A or PLA2G2D or PLA2G12A or PLA2G5 or PLA2G12B or PLA2G2F or PLA2G4D or PLB1 or PLA2G4F or JMJD7-PLA2G4B or PLA2G1B or PLAAT3 or PLA2G6 or PLA2G2C or PLA2G4E or PLA2G2A or PLA2G2E or PLA2G4B. KEGG R02053. Closed in the default model.
- 1-acyl-PE pool + acyl-CoA pool → CoA + PE-LD pool in the cytosol. MAR00644 (EC 2.3.1.23), encoded by LPCAT2 or LPCAT3 or LPCAT1 or LPCAT4. KEGG R04480; MetaNetX MNXR108914. Closed in the default model.
- PE-LD pool + SAM → H+ + PE-NME-LD pool + SAH in the cytosol. MAR00653 (EC 2.1.1.17), encoded by PEMT. KEGG R02056; MetaNetX MNXR107293. Closed in the default model.
- PE-NME-LD pool + SAM → H+ + PPE-NME2-LD pool + SAH in the cytosol. MAR00654 (EC 2.1.1.17), encoded by PEMT. PMID 12431977. KEGG R03424; MetaNetX MNXR103445. Closed in the default model.
- PPE-NME2-LD pool + SAM → H+ + PC-LD pool + SAH in the cytosol. MAR00657 (EC 2.1.1.17), encoded by PEMT. PMID 12431977. KEGG R01320; MetaNetX MNXR103938. Closed in the default model.
- H2O + PC-LD pool → choline + H+ + phosphatidate-LD-PC pool in the cytosol. MAR00629 (EC 3.1.4.4), encoded by PLD1 or PLD3 or PLD2 or PLD4 or PLD6. PMID 10425394, 10818442, 1869526. KEGG R01310. Closed in the default model.
- H2O + PC-LD pool → 2-lysolecithin pool + H+ + fatty acid pool in the cytosol. MAR00630 (EC 3.1.1.4), encoded by PLA2G10 or PLA2G3 or PLA2G4C or PLA2G4A or PLA2G2D or PLA2G12A or PLA2G5 or PLA2G12B or PLA2G2F or PLA2G4D or PLB1 or PLA2G4F or JMJD7-PLA2G4B or PLA2G1B or PLAAT3 or PLA2G6 or PLA2G2C or PLA2G4E or PLA2G2A or PLA2G2E or PLA2G4B. PMID 11275266, 14744027, 7356635. KEGG R01315. Closed in the default model.
- 2-lysolecithin pool + acyl-CoA pool → CoA + PC-LD pool in the cytosol. MAR00632 (EC 2.3.1.23), encoded by LPCAT2 or LPCAT3 or LPCAT1 or LPCAT4. KEGG R01318; MetaNetX MNXR106921.
- cholesterol + PC-LD pool → 2-lysolecithin pool + cholesterol-ester pool in the cytosol. MAR00634 (EC 2.3.1.43), encoded by LCAT. PMID 4335615, 4340992, 9829992. KEGG R02114; MetaNetX MNXR107314, MNXR124321.
- 2-lysolecithin pool + H2O → H+ + sn-glycerol-3-PC + fatty acid pool in the cytosol. MAR00633 (EC 3.1.1.5), encoded by LYPLA2 or PNPLA6 or PLA2G15 or LGALS13 or CLC or PLA2G4A or LYPLA1 or PNPLA7 or PNPLA8 or PLB1 or ASPG or CLCF1. KEGG R02746.
- H2O + sn-glycerol-3-PC → choline + H+ + sn-glycerol-3-phosphate in the cytosol. MAR00635 (EC 3.1.4.2), encoded by GPCPD1. KEGG R01030. Closed in the default model.
- sn-glycerol-3-phosphate [cytosol] + ubiquinone [mitochondria] → DHAP [cytosol] + ubiquinol [mitochondria]. MAR00483 (EC 1.1.5.3), encoded by GPD2. PMID 11955283, 2115809, 2923620, 3338458, 340460, 8401296, 8549872, 8579375, 9171333, 9244403, 9559543. KEGG R00849; MetaNetX MNXR106713.
- DHAP + H+ + NADPH → NADP+ + sn-glycerol-3-phosphate in the cytosol. MAR00478 (EC 1.1.1.94), encoded by GPD1. PMID 16460752. Rhea 11094, 11092; KEGG R00844; MetaNetX MNXR99876. Closed in the default model.
- FAD + sn-glycerol-3-phosphate → DHAP + FADH2 in the cytosol. MAR00482 (EC 1.1.5.3), encoded by GPD2. KEGG R00848; MetaNetX MNXR99875.
- DHAP + H+ + NADH → NAD+ + sn-glycerol-3-phosphate in the cytosol. MAR00479 (EC 1.1.1.8), encoded by GPD1L or GPD1. PMID 17045662, 7772607. KEGG R00842; MetaNetX MNXR99876. Closed in the default model.
- sn-glycerol-3-phosphate + CDP-diacylglycerol-CL pool → CMP + H+ + PGP-CL pool in the cytosol. Phosphatidyl-CMP: Glycerophosphate Phosphatidyltransferase (EC 2.7.8.11), encoded by PGS1. PMID 10799718. MetaNetX MNXR102578.
- H2O + PGP-CL pool → Pi + PG-CL pool in the cytosol. Phosphatidylglycerol Phosphate Phosphatase (Homo Sapiens) (EC 3.1.3.27), encoded by PTPMT1. PMID 10799718. MetaNetX MNXR102585.
- PG-CL pool + CDP-diacylglycerol-CL pool → CL pool + CMP + H+ in the cytosol. Cardiolipin Synthase (Homo Sapiens) (EC 2.3.1.21), encoded by CRLS1. PMID 10799718. MetaNetX MNXR96795. Closed in the default model.
- H2O + sn-glycerol-3-PC → glycerol + H+ + phosphocholine in the cytosol. MAR09805 (EC 3.1.4.38), encoded by ENPP6. KEGG R02591; MetaNetX MNXR107601. Closed in the default model.
- ATP + glycerol → ADP + H+ + sn-glycerol-3-phosphate in the cytosol. MAR00450 (EC 2.7.1.30), encoded by GK5 or GK2 or GK or GK3. PMID 15845384, 6316940. KEGG R00847; MetaNetX MNXR100348.
- H2O + sn-glycerol-3-PC → choline + H+ + Glycerol 2-Phosphate in the cytosol. Glycerophosphocholine Phosphodiesterase (EC 3.1.4.2), encoded by GPCPD1. PMID 182119, 3829393. Closed in the default model.
- alkyl-glycerone-3-phosphate + 2 H+ + NADPH + fatty acid pool → 2-acyl-1-alkyl-sn-glycero-3-phosphate + H2O + NADP+ in the cytosol. MAR07597, no gene assigned. MetaNetX MNXR95541.
- 1-acyl-PE pool + H2O → H+ + sn-glycerol-3-PE + fatty acid pool in the cytosol. MAR00645 (EC 3.1.1.5), encoded by LYPLA2 or PNPLA6 or PLA2G15 or LGALS13 or CLC or PLA2G4A or LYPLA1 or PNPLA7 or PNPLA8 or PLB1 or ASPG or CLCF1. KEGG R03416. Closed in the default model.
- H2O + sn-glycerol-3-PE → ethanolamine + H+ + sn-glycerol-3-phosphate in the cytosol. MAR00646 (EC 3.1.4.2), encoded by GPCPD1. KEGG R01470; MetaNetX MNXR100411. Closed in the default model.
- 1,2-diacylglycerol-LD-PS pool + CDP-ethanolamine → CMP + H+ + PE-PS-LD pool in the cytosol. MAR00615 (EC 2.7.8.1), encoded by CEPT1 or SELENOI. PMID 17132865. KEGG R02057; MetaNetX MNXR96611. Closed in the default model.
- CO2 + PE-PS-LD pool → H+ + PS-LD pool in the cytosol. MAR00616 (EC 4.1.1.65), encoded by PISD. PMID 15052332, 6859873, 9211308. KEGG R02055. Closed in the default model.
- H2O + PS-LD pool → H+ + phosphatidate-LD-PS pool + serine in the cytosol. MAR00660 (EC 3.1.4.4), encoded by PLD1 or PLD3 or PLD2 or PLD4. PMID 11182251. MetaNetX MNXR103867. Closed in the default model.
- H2O + phosphatidate-LD-PS pool → 1,2-diacylglycerol-LD-PS pool + Pi in the cytosol. MAR00599 (EC 3.1.3.4), encoded by PLPP1 or LPIN2 or PLPPR2 or PLPPR4 or PLPPR3 or LPIN3 or LPIN1 or PLPP2 or PLPP5 or PLPP3 or PLPP4. PMID 8403799, 9370313. KEGG R02239.
- ethanolamine-phosphate + SAM → H+ + N-methylethanolamine-phosphate + SAH in the cytosol. MAR04627 (EC 2.1.1.103), encoded by CYP27A1. PMID 2403362. KEGG R02037; MetaNetX MNXR105345. Closed in the default model.
- N-methylethanolamine-phosphate + SAM → 2 H+ + phosphodimethylethanolamine + SAH in the cytosol. MAR04838 (EC 2.1.1.103), encoded by CYP27A1. PMID 2403362. KEGG R06868; MetaNetX MNXR105385. Closed in the default model.
- phosphodimethylethanolamine + SAM → phosphocholine + SAH in the cytosol. MAR04839 (EC 2.1.1.103), encoded by CYP27A1. PMID 2403362. KEGG R06869; MetaNetX MNXR105386. Closed in the default model.
- 1-acylglycerol-3P pool + acyl-CoA pool → CoA + phosphatidate-LD-PE pool in the cytosol. MAR00590 (EC 2.3.1.51), encoded by ABHD5 or AGPAT4 or MBOAT2 or AGPAT5 or AGPAT3 or AGPAT2 or MBOAT1 or LCLAT1 or AGPAT1. PMID 16620771. KEGG R02241.
- 1-acylglycerol-3P pool + acyl-CoA pool → CoA + phosphatidate-LD-PS pool in the cytosol. MAR00591 (EC 2.3.1.51), encoded by ABHD5 or AGPAT4 or MBOAT2 or AGPAT5 or AGPAT3 or AGPAT2 or MBOAT1 or LCLAT1 or AGPAT1. PMID 16620771. KEGG R02241.
- 1-acylglycerol-3P pool + acyl-CoA pool → CoA + phosphatidate-LD-PI pool in the cytosol. MAR00592 (EC 2.3.1.51), encoded by ABHD5 or AGPAT4 or MBOAT2 or AGPAT5 or AGPAT3 or AGPAT2 or MBOAT1 or LCLAT1 or AGPAT1. PMID 16620771. KEGG R02241. Closed in the default model.
- H2O + phosphatidate-LD-PI pool → 1,2-diacylglycerol-LD-PI pool + Pi in the cytosol. MAR00600 (EC 3.1.3.4), encoded by PLPP1 or LPIN2 or PLPPR2 or PLPPR4 or PLPPR3 or LPIN3 or LPIN1 or PLPP2 or PLPP5 or PLPP3 or PLPP4. PMID 8403799, 9370313. KEGG R02239. Closed in the default model.
- CDP-diacylglycerol-LD-PI pool + PPi ⇌ CTP + H+ + phosphatidate-LD-PI pool in the cytosol. MAR00607 (EC 2.7.7.41), encoded by CDS2 or CDS1. PMID 1330695, 9370329. KEGG R01799.
- CTP + H+ + phosphatidate-LD-PI pool → CDP-diacylglycerol-LD-PI pool + PPi in the cytosol. Phosphatidate Cytidylyltransferase (EC 2.7.7.41), encoded by CDS2 or CDS1. MetaNetX MNXR96563. Closed in the default model.
- CDP-diacylglycerol-LD-PI pool + inositol → CMP + H+ + PI pool in the cytosol. MAR00610 (EC 2.7.8.11), encoded by CDIPT. PMID 9370331. KEGG R01802; MetaNetX MNXR96527.
- 1-acylglycerol-3P pool + acyl-CoA pool → CoA + phosphatidate-LD-SM pool in the cytosol. MAR00593 (EC 2.3.1.51), encoded by ABHD5 or AGPAT4 or MBOAT2 or AGPAT5 or AGPAT3 or AGPAT2 or MBOAT1 or LCLAT1 or AGPAT1. PMID 16620771. KEGG R02241.
- H2O + phosphatidate-LD-SM pool → 1,2-diacylglycerol-LD-SM pool + Pi in the cytosol. MAR00601 (EC 3.1.3.4), encoded by PLPP1 or LPIN2 or PLPPR2 or PLPPR4 or PLPPR3 or LPIN3 or LPIN1 or PLPP2 or PLPP5 or PLPP3 or PLPP4. PMID 8403799, 9370313. KEGG R02239.
- 1-acylglycerol-3P-bile-PC pool + acyl-CoA-bile-PC pool → CoA + phosphatidate-bile-PC pool in the cytosol. MAR00594 (EC 2.3.1.51), encoded by ABHD5 or AGPAT4 or MBOAT2 or AGPAT5 or AGPAT3 or AGPAT2 or MBOAT1 or LCLAT1 or AGPAT1. PMID 16620771. KEGG R02241.
- H2O + phosphatidate-bile-PC pool → 1,2-diacylglycerol-bile-PC pool + Pi in the cytosol. MAR00602 (EC 3.1.3.4), encoded by PLPP1 or LPIN2 or PLPPR2 or PLPPR4 or PLPPR3 or LPIN3 or LPIN1 or PLPP2 or PLPP5 or PLPP3 or PLPP4. PMID 15258914, 17463059. KEGG R02239.
- CDP-diacylglycerol-LD-PI pool + inositol → CMP + H+ + PI pool in the endoplasmic reticulum. MAR00613 (EC 2.7.8.11), encoded by CDIPT. PMID 9370331. KEGG R01802. Closed in the default model.
- NADP+ + 1-acylglycerol-3P pool ⇌ acylglycerone-phosphate + H+ + NADPH in the cytosol. MAR07591 (EC 1.1.1.2), encoded by AKR1A1. PMID 7669785. KEGG R02756.
- acylglycerone-phosphate + Hydroxy Alkyl Chain → alkyl-glycerone-3-phosphate + H+ + fatty acid pool in the peroxisome. MAR07594 (EC 2.5.1.26), encoded by AGPS. KEGG R04311; MetaNetX MNXR108801, MNXR95614.
- 2-acetyl-1-alkyl-sn-glycero-3-phosphocholine + H2O → 1-organyl-2-lyso-sn-glycero-3-phosphocholine + acetate + H+ in the extracellular. MAR07612 (EC 3.1.1.47), encoded by PLA2G7. KEGG R04452; MetaNetX MNXR102323, MNXR108896. Closed in the default model.
- ATP + glycerone → ADP + DHAP + H+ in the extracellular. MAR07755 (EC 2.7.1.29), encoded by TKFC. KEGG R01011; MetaNetX MNXR97361. Closed in the default model.
- acetylcholine + CoA → acetyl-CoA + choline in the nucleus. MAR08362 (EC 2.3.1.6), encoded by CHAT. Rhea 18824, 18821; KEGG R01023; MetaNetX MNXR96685. Closed in the default model.
- acetylcholine + H2O → acetate + choline + H+ in the extracellular. MAR08421 (EC 3.1.1.7, 3.1.1.8), encoded by ACHE or BCHE. Rhea 17562, 17561; KEGG R01026; MetaNetX MNXR95261. Closed in the default model.
- 2-acetyl-1-alkyl-sn-glycero-3-phosphocholine + H2O → 1-alkyl-2-lysoglycerol-3-phosphocholine + acetate + H+ in the extracellular. MAR08519 (EC 3.1.1.47), encoded by PLA2G7. KEGG R04452; MetaNetX MNXR102323. Closed in the default model.
- 1-radyl-2-acyl-sn-glycero-3-phosphocholine + H2O → 1-alkyl-2-lysoglycerol-3-phosphocholine + H+ + fatty acid pool in the cytosol. MAR08522, no gene assigned. MetaNetX MNXR102877. Closed in the default model.
- 1-alkyl-2-lysoglycerol-3-phosphocholine + acetyl-CoA → 2-acetyl-1-alkyl-sn-glycero-3-phosphocholine + CoA in the cytosol. MAR08521, encoded by LPCAT2 or LPCAT1 or LPCAT4. KEGG R03437; MetaNetX MNXR102325. Closed in the default model.
- 2-acetyl-1-alkyl-sn-glycero-3-phosphocholine + H2O → 1-organyl-2-lyso-sn-glycero-3-phosphocholine + acetate + H+ in the cytosol. MAR07611 (EC 3.1.1.47), encoded by PAFAH1B1 or PAFAH1B3 or PAFAH2 or ASPG or PAFAH1B2. KEGG R04452; MetaNetX MNXR102323, MNXR108896. Closed in the default model.
- 1-organyl-2-lyso-sn-glycero-3-phosphocholine + acetyl-CoA → 2-acetyl-1-alkyl-sn-glycero-3-phosphocholine + CoA in the cytosol. MAR07613 (EC 2.3.1.67), encoded by LPCAT2 or LPCAT1. KEGG R03437; MetaNetX MNXR102325, MNXR108169. Closed in the default model.
- 2-acetyl-1-alkyl-sn-glycero-3-phosphocholine + H2O → 1-alkyl-2-lysoglycerol-3-phosphocholine + acetate + H+ in the cytosol. MAR08518 (EC 3.1.1.47), encoded by PAFAH1B1 or PAFAH1B3 or PAFAH2 or ASPG or PAFAH1B2. KEGG R04452; MetaNetX MNXR102323. Closed in the default model.
- 1-alkyl-2-lysoglycerol-3-phosphocholine + H2O → choline + H+ + 1-Alkyl-Sn-Glycerol 3-Phosphate in the cytosol. RE3378C (EC 1.14.14.1), no gene assigned. Closed in the default model.
- acetyl-CoA + 1-Alkyl-Sn-Glycerol 3-Phosphate ⇌ CoA + 1-Alkyl-2-Acetyl-Sn-Glycerol 3-Phosphate in the cytosol. RE3039C, no gene assigned.
- H2O + 1-Alkyl-2-Acetyl-Sn-Glycerol 3-Phosphate ⇌ 1-alkyl-2-acetyl-sn-glycerol + Pi in the cytosol. Alkylacetylglycerophosphatase (EC 3.1.3.59), no gene assigned. PMID 8786821.
- H2O + PC-LD pool → choline + H+ + phosphatidate-LD-PC pool in the Golgi apparatus. MAR08523 (EC 3.1.4.4), encoded by PLD1 or PLD3 or PLD2 or PLD4. KEGG R01310; MetaNetX MNXR102408. Closed in the default model.
- CTP + H+ + phosphatidate-LD-PI pool → PPi + CDP-diacylglycerol-LD-PI pool in the mitochondria. Phosphatidate Cytidylyltransferase (EC 2.7.7.41), encoded by CDS2 or CDS1. MetaNetX MNXR96563. Closed in the default model.
- 1,2-diacylglycerol-LD-TAG pool + ATP → ADP + H+ + phosphatidate-LD-TAG pool in the nucleus. Diacylglycerol Phosphate Kinase (Homo Sapiens) (EC 2.7.1.107), encoded by DGKZ or DGKI. MetaNetX MNXR97113. Closed in the default model.
- PE-LD pool + 3 SAM → 3 H+ + PC-LD pool + 3 SAH in the endoplasmic reticulum. Phosphatidylethanolamine N-Methyltransferase (EC 2.1.1.17), encoded by PEMT. PMID 9989271. MetaNetX MNXR102503. Closed in the default model.
- H2O + PC-LD pool → choline + H+ + phosphatidate-LD-PC pool in the endoplasmic reticulum. MAR08525 (EC 3.1.4.4), encoded by PLD1 or PLD3 or PLD2 or PLD4. KEGG R01310; MetaNetX MNXR102408. Closed in the default model.
- H+ + PS-LD pool → CO2 + PE-LD pool in the mitochondria. Phosphatidylserine Decarboxylase (EC 4.1.1.65), encoded by PISD. PMID 15052331, 9370338. MetaNetX MNXR103241. Closed in the default model.
- PE-LD pool + 3 SAM → 3 H+ + 3 SAH + PC-LD pool in the mitochondria. Phosphatidylethanolamine N-Methyltransferase (EC 2.1.1.17), encoded by PEMT. PMID 9989271. MetaNetX MNXR102503. Closed in the default model.
- H2O + PC-LD pool → choline + H+ + phosphatidate-LD-PC pool in the mitochondria. Choline Phosphatase (EC 3.1.4.4), encoded by PLD1. PMID 11481335, 8530346. MetaNetX MNXR102408. Closed in the default model.
- alkyl-glycerone-3-phosphate + H+ + NADPH → NADP+ + 1-Alkyl-Sn-Glycerol 3-Phosphate in the cytosol. Alcohol Dehydrogenase (NADP+) (EC 1.1.1.2), encoded by AKR1A1. PMID 3615425.

Genes: GK5, GK2, GK, GK3, CHPT1, CEPT1, GPD1, GPD1L, GPD2, GPAM, GPAT3, GPAT4, GPAT2, ABHD5, AGPAT4, MBOAT2, AGPAT5, AGPAT3, AGPAT2, MBOAT1, LCLAT1, AGPAT1, CDS2, CDS1, PGS1, CRLS1, PLPP1, LPIN2, PLPPR2, PLPPR4, PLPPR3, LPIN3, LPIN1, PLPP2, PLPP5, PLPP3, PLPP4, CDIPT, SELENOI, PISD, PTDSS2, PTDSS1, PLD1, PLD3, PLD2, PLD4, PLD6, PLA2G10, PLA2G3, PLA2G4C, PLA2G4A, PLA2G2D, PLA2G12A, PLA2G5, PLA2G12B, PLA2G2F, PLA2G4D, PLB1, PLA2G4F, JMJD7-PLA2G4B, PLA2G1B, PLAAT3, PLA2G6, PLA2G2C, PLA2G4E, PLA2G2A, PLA2G2E, PLA2G4B, LPCAT2, LPCAT3, LPCAT1, LPCAT4, LYPLA2, PNPLA6, PLA2G15, LGALS13, CLC, LYPLA1, PNPLA7, PNPLA8, ASPG, CLCF1, LCAT, GPCPD1, CHKB, CHKA, PCYT1B, PCYT1A, CHAT, ACHE, BCHE, ETNK1, ETNK2, PHOSPHO1, PCYT2, PEMT, CYP27A1, AKR1A1, AGPS, PAFAH1B1, PAFAH1B3, PAFAH2, PAFAH1B2, PLA2G7, TKFC, ENPP6, DGKZ, DGKI, PTPMT1